AGORA2 Enterococcus faecalis ATCC 19433: Citric acid cycle
Organism: Enterococcus faecalis ATCC 19433
5 reactions and 8 genes.

1. Citrate Lyase, EC 4.1.3.6
   Citrate => Acetate + Oxaloacetate  (cytosol)
   Genes: WMC_RS03530 or WMC_RS03525 or WMC_RS03535
   Rhea 10763; KEGG R00362; MetaNetX MNXR96731

2. Malate Dehydrogenase, EC 1.1.1.299, 1.1.1.37
   L-malate + Nicotinamide adenine dinucleotide <=> proton + Nicotinamide adenine dinucleotide - reduced + Oxaloacetate  (cytosol)
   Genes: 1169286.3.244_38.peg or 1169286.3.531_38.peg
   Rhea 21435; KEGG R00342; MetaNetX MNXR101439

3. ITP oxaloacetate carboxy lyase adding ITP phosphoenolpyruvate forming, irreversible
   ITP(3-) + Oxaloacetate => Carbon dioxide + IDP(3-) + Phosphoenolpyruvate  (cytosol)
   Genes: WP_002359573.1 or WMC_RS14785

4. fumarate reductase, EC 1.3.99.1
   Fumarate + Ubiquinol-8 => Ubiquinone-8 + Succinate  (cytosol)

5. succinate dehydrogenase, EC 1.3.5.2
   Flavin adenine dinucleotide oxidized + Succinate <=> Flavin adenine dinucleotide reduced + Fumarate  (cytosol)
   Genes: WMC_RS14325
   MetaNetX MNXR82874

Genes: WMC_RS03530, WMC_RS03525, WMC_RS03535, 1169286.3.244_38.peg, 1169286.3.531_38.peg, WP_002359573.1, WMC_RS14785, WMC_RS14325